# Phosphatidylcholine Biosynthesis PC(14:1(9Z)/15:0) (SMP0070010, PW071026)

Organism: Mus musculus
Category: Metabolite Pathway / Metabolic

## Summary
Phosphatidylcholines (PC) are a class of phospholipids that incorporate a phosphocholine headgroup into a diacylglycerol backbone. They are the most abundant phospholipid in eukaryotic cell membranes and has both structural and signalling roles. In eukaryotes, there exist two phosphatidylcholine biosynthesis pathways: the Kennedy pathway and the methylation pathway. The Kennedy pathway begins with the direct phosphorylation of free choline into phosphocholine followed by conversion into CDP-choline and subsequently phosphatidylcholine. It is the major synthesis route in animals. The methylation pathway involves the 3 successive methylations of phosphatidylethanolamine to form phosphatidylcholine. The first reaction of the Kennedy pathway involves the cytosol-localized enzyme choline/ethanolamine kinase catalyzing the conversion of choline into phosphocholine. Second, choline-phosphate cytidylyltransferase, localized to the endoplasmic reticulum membrane, catalyzes the conversion of phosphocholine to CDP-choline. Last, choline/ethanolaminephosphotransferase catalyzes phosphatidylcholine biosynthesis from CDP-choline. It requires either magnesium or manganese ions as cofactors. A parallel Kennedy pathway forms phosphatidylethanolamine from ethanolamine - the only difference being a different enzyme, ethanolamine-phosphate cytidylyltransferase, catalyzing the second step. Phosphatidylethanolamine is also synthesized from phosphatidylserine in the mitochondrial membrane by phosphatidylserine decarboxylase. Phosphatidylethanolamine funnels into the methylation pathway in which phosphatidylethanolamine N-methyltransferase (PEMT) then catalyzes three sequential N-methylation steps to convert phosphatidylethanolamine to phosphatidylcholine. PEMT uses S-adenosyl-L-methionine as a methyl donor.

## Proteins
Choline-phosphate cytidylyltransferase A (Pcyt1a, P49586); Ethanolamine-phosphate cytidylyltransferase (Pcyt2, Q922E4); Choline kinase alpha (Chka, O54804); Choline/ethanolaminephosphotransferase 1 (Cept1, Q8BGS7); Phosphatidylethanolamine N-methyltransferase (Pemt, Q61907); Phosphatidylserine decarboxylase proenzyme, mitochondrial (Pisd, Q8BSF4)

## Metabolites
Adenosine diphosphate; Adenosine triphosphate; CDP-Choline; CDP-Ethanolamine; Carbon dioxide; Choline; Cytidine monophosphate; Cytidine triphosphate; DG(14:1(9Z)/15:0/0:0); Ethanolamine; Hydrogen Ion; O-Phosphoethanolamine; PC(14:1(9Z)/15:0); PE(14:1(9Z)/15:0); PE-NMe(14:1(9Z)/15:0); PE-NMe2(14:1(9Z)/15:0); PS(14:1(9Z)/15:0); Phosphorylcholine; Pyrophosphate; S-Adenosylhomocysteine; S-Adenosylmethionine

## Reactions
1. PS(14:1(9Z)/15:0) => Carbon dioxide + PE(14:1(9Z)/15:0); catalyst: Phosphatidylserine decarboxylase proenzyme, mitochondrial (Pisd)
2. Transport: PE(14:1(9Z)/15:0) [Mitochondrial Inner Membrane] => PE(14:1(9Z)/15:0) [Mitochondrial membrane]
3. Transport: PE(14:1(9Z)/15:0) [Endoplasmic Reticulum Membrane] => PE(14:1(9Z)/15:0) [Mitochondrial membrane]
4. PE(14:1(9Z)/15:0) + S-Adenosylmethionine => S-Adenosylhomocysteine + PE-NMe(14:1(9Z)/15:0); catalyst: Phosphatidylethanolamine N-methyltransferase (Pemt)
5. PE-NMe(14:1(9Z)/15:0) + S-Adenosylmethionine => S-Adenosylhomocysteine + PE-NMe2(14:1(9Z)/15:0); catalyst: Phosphatidylethanolamine N-methyltransferase (Pemt); EC 2.1.1.71
6. PE-NMe2(14:1(9Z)/15:0) + S-Adenosylmethionine => S-Adenosylhomocysteine + PC(14:1(9Z)/15:0); catalyst: Phosphatidylethanolamine N-methyltransferase (Pemt); EC 2.1.1.71
7. Transport: PC(14:1(9Z)/15:0) [Endoplasmic Reticulum Membrane] => PC(14:1(9Z)/15:0) [Mitochondrial membrane]
8. Ethanolamine + Adenosine triphosphate => Adenosine diphosphate + Hydrogen Ion + O-Phosphoethanolamine; catalyst: Choline kinase alpha (Chka); EC 2.7.1.82
9. Cytidine triphosphate + O-Phosphoethanolamine => CDP-Ethanolamine + Pyrophosphate; catalyst: Ethanolamine-phosphate cytidylyltransferase (Pcyt2); EC 2.7.7.14
10. CDP-Ethanolamine + DG(14:1(9Z)/15:0/0:0) => Cytidine monophosphate + PE(14:1(9Z)/15:0); catalyst: Choline/ethanolaminephosphotransferase 1 (Cept1)
11. Choline + Adenosine triphosphate => Adenosine diphosphate + Phosphorylcholine; catalyst: Choline kinase alpha (Chka)
12. Cytidine triphosphate + Phosphorylcholine => CDP-Choline + Pyrophosphate; catalyst: Choline-phosphate cytidylyltransferase A (Pcyt1a); EC 2.7.7.15
13. CDP-Choline + DG(14:1(9Z)/15:0/0:0) => Cytidine monophosphate + PC(14:1(9Z)/15:0) + Hydrogen Ion; catalyst: Choline/ethanolaminephosphotransferase 1 (Cept1)

## References
PMID 15489334, PMID 21183079, PMID 19468303, PMID 15161093, PMID 12693553